Model Exported from COBRA Toolbox (emilpaulitz/PCM): MetaCyc:stachyose degradation
Organism: an organism or community that the file does not name
5 reactions and 2 genes.

reaction | equation | compartment | EC | gene rule | PMID
UGE_h: UDPG epimerase | UDP-Glucose ⇌ UDP-alpha-D-galactose | chloroplast | 5.1.3.2 | ATAre_6_2G37770 | -
R00955: UDP-glucose:alpha-D-galactose-1-phosphate uridylyltransferase | UDP-Glucose + alpha-D-Galactose 1-phosphate ⇌ UDP-alpha-D-galactose + 2 H+, proton + Glucose 1-phosphate | chloroplast | 2.7.7.12 | - | -
R00502: UTP:alpha-D-galactose-1-phosphate uridylyltransferase | Uridine triphosphate + alpha-D-Galactose 1-phosphate ⇌ Diphosphate, Pyrophosphate + UDP-alpha-D-galactose + H+, proton | chloroplast | 2.7.7.10, 2.7.7.64 | - | -
UGPase_h: UDPG pyrophosphorylase | Uridine triphosphate + H+, proton + Glucose 1-phosphate ⇌ Diphosphate, Pyrophosphate + UDP-Glucose | chloroplast | 2.7.7.9 | ATAre_6_3G51110 | -
R01092: ATP:alpha-D-galactose 1-phosphotransferase | Adenosine 5-triphosphate + H+, proton + alpha-D-Galactose ⇌ Adenosine 5-diphosphate + alpha-D-Galactose 1-phosphate | chloroplast | 2.7.1.6 | - | -